Fructose and mannose metabolism in Dactylococcopsis salina PCC 8305
Subsystem of Path2Models BMID000000142140, a genome-scale metabolic model of Dactylococcopsis salina PCC 8305. It holds 13 reactions and 11 genes.
The model assigns no subsystems; reactions are grouped by the KEGG pathway of their KEGG reaction, so a group may be only a fragment of its pathway. Arrows are two-way because the pipeline did not curate directions.

1. D-fructose-1,6-bisphosphate D-glyceraldehyde-3-phosphate-lyase (glycerone-phosphate-forming) (MNXR2184_i), EC 4.1.2.13
   D-fructofuranose 1,6-bisphosphate(4-) <-> D-glyceraldehyde 3-phosphate + glycerone phosphate  (intracellular)
   Genes: Dacsa_2849 or Dacsa_2850
   KEGG R01068, R01070

2. D-glyceraldehyde-3-phosphate aldose-ketose-isomerase (MNXR5115_i), EC 5.3.1.1
   glycerone phosphate <-> D-glyceraldehyde 3-phosphate  (intracellular)
   Genes: Dacsa_1992
   KEGG R01015

3. D-Fructose 1-phosphate D-glyceraldehyde-3-phosphate-lyase (MNXR2185_i), EC 4.1.2.13
   D-glyceraldehyde + glycerone phosphate <-> D-fructofuranose 1-phosphate(2-)  (intracellular)
   Genes: Dacsa_2849 or Dacsa_2850
   KEGG R02568

4. D-Fructose-1,6-bisphosphate 1-phosphohydrolase (MNXR39683_i), EC 3.1.3.11
   H2O + D-fructofuranose 1,6-bisphosphate(4-) <-> beta-D-fructofuranose 6-phosphate(2-) + phosphate  (intracellular)
   Genes: Dacsa_1051 or Dacsa_3423
   KEGG R00762, R04780

5. ATP:D-fructose 6-phosphotransferase (MNXR35952_i), EC 2.7.1.1, 2.7.1.4
   H(+) + ADP + beta-D-fructofuranose 6-phosphate(2-) <-> beta-D-fructofuranose + ATP  (intracellular)
   Genes: Dacsa_2426
   KEGG R00760, R00867

6. D-mannose-6-phosphate aldose-ketose-isomerase (MNXR35641_i), EC 5.3.1.8
   beta-D-fructofuranose 6-phosphate(2-) <-> D-mannopyranose 6-phosphate(2-)  (intracellular)
   Genes: Dacsa_0014 or Dacsa_0423
   KEGG R00772, R01819

7. D-mannose 6-phosphate 1,6-phosphomutase (MNXR4351_i), EC 5.4.2.8
   alpha-D-mannose 1-phosphate(2-) <-> D-mannopyranose 6-phosphate(2-)  (intracellular)
   Genes: Dacsa_2856
   KEGG R01818

8. ATP:D-fructose-6-phosphate 1-phosphotransferase (MNXR39694_i), EC 2.7.1.11
   H(+) + D-fructofuranose 1,6-bisphosphate(4-) + ADP <-> ATP + beta-D-fructofuranose 6-phosphate(2-)  (intracellular)
   Genes: Dacsa_1051 or Dacsa_3423
   KEGG R00756, R04779

9. diphosphate:D-fructose-6-phosphate 1-phosphotransferase (MNXR39690_i), EC 2.7.1.90
   H(+) + D-fructofuranose 1,6-bisphosphate(4-) + phosphate <-> diphosphate(3-) + beta-D-fructofuranose 6-phosphate(2-)  (intracellular)
   Genes: Dacsa_1051 or Dacsa_3423
   KEGG R00764, R02073

10. GTP:alpha-D-mannose-1-phosphate guanylyltransferase (MNXR3412_i), EC 2.7.7.13
   H(+) + GTP + alpha-D-mannose 1-phosphate(2-) <-> diphosphate(3-) + GDP-alpha-D-mannose  (intracellular)
   Genes: Dacsa_2856
   KEGG R00885

11. GDP-mannose 4,6-hydro-lyase (GDP-4-dehydro-6-deoxy-D-mannose-forming) (MNXR2783_i), EC 4.2.1.47
   H2O + GDP-4-dehydro-6-deoxy-alpha-D-mannose(2-) <-> GDP-alpha-D-mannose  (intracellular)
   Genes: Dacsa_1838
   KEGG R00888

12. GDP:D-mannose-1-phosphate guanylyltransferase (MNXR55693_i), EC 2.7.7.22
   H(+) + GDP-alpha-D-mannose + phosphate <-> H(+) + GDP(2-) + alpha-D-mannose 1-phosphate(2-)  (intracellular)
   Genes: Dacsa_2856
   KEGG R00883

13. GDP-L-fucose:NADP+ 4-oxidoreductase (3,5-epimerizing) (MNXR2597_i), EC 1.1.1.271
   H(+) + GDP-4-dehydro-6-deoxy-alpha-D-mannose(2-) + NADPH <-> GDP-beta-L-fucose(2-) + NADP(+)  (intracellular)
   Genes: Dacsa_1839
   KEGG R05692